AGORA 1.03 Streptococcus infantis ATCC 700779: Tetrahydrobiopterin metabolism
Organism: Streptococcus infantis ATCC 700779
3 reactions and 2 genes.

reaction | equation | compartment | EC | gene rule | PMID
DHPR: 6, 7-Dihydropteridine Reductase | 6,7-dihydrobiopterin + H+ + NADH -> NAD+ + 5,6,7,8-tetrahydrobiopterin | cytosol | 1.5.1.34 | g.3632.peg.892 | -
GTPCI: GTP Cyclohydrolase I | GTP + H2O -> 7,8-dihydroneopterin 3-triphosphate(4-) + Formate + H+ | cytosol | 3.5.4.16 | 889204.3.peg.879 | -
r0398: NADPH:6, 7-Dihydropteridine Oxidoreductase Ec:1.5.1.34 | 6,7-dihydrobiopterin + H+ + NADPH -> NADP+ + 5,6,7,8-tetrahydrobiopterin | cytosol | - | g.3632.peg.892 | -